Glycolysis / Gluconeogenesis in an organism or community that the file does not name
Subsystem of NT5008 (franciscozorrilla/melanie_screen_GEMs), a genome-scale metabolic model of an organism or community that the file does not name. It holds 18 reactions and 24 genes.
The model file names no subsystems; reactions are grouped by the subsystem or pathway that their identifiers have in BiGG, VMH, KEGG or MetaCyc, so a group may be only a fragment of its pathway.

1. Alcohol dehydrogenase (ethanol, NADP), EC 1.1.1.1, 1.1.1.184, 1.1.1.2
   Ethanol + NADP+ <=> Acetaldehyde + H+ + NADPH  (cytosol)
   Genes: NZ_AAXG02000010_1_92

2. Enolase, EC 4.2.1.11
   D-Glycerate 2-phosphate <=> H2O + Phosphoenolpyruvate  (cytosol)
   Genes: NZ_AAXG02000001_1_83

3. Pyruvate kinase, EC 2.7.1.40
   ADP + H+ + Phosphoenolpyruvate => ATP + Pyruvate  (cytosol)
   Genes: NZ_AAXG02000047_1_25

4. Phosphoglycerate mutase, EC 5.4.2.12
   D-Glycerate 2-phosphate <=> 3-Phospho-D-glycerate  (cytosol)
   Genes: NZ_AAXG02000001_1_84 or NZ_AAXG02000007_1_157 or NZ_AAXG02000011_1_93

5. Phosphoglycerate kinase, EC 2.7.2.3
   3-Phospho-D-glycerate + ATP <=> 3-Phospho-D-glyceroyl phosphate + ADP  (cytosol)
   Genes: NZ_AAXG02000001_1_86

6. Glyceraldehyde-3-phosphate dehydrogenase, EC 1.2.1.59
   Glyceraldehyde 3-phosphate + NAD+ + Phosphate <=> 3-Phospho-D-glyceroyl phosphate + H+ + NADH  (cytosol)
   Genes: NZ_AAXG02000019_1_74

7. Fructose-bisphosphate aldolase, EC 4.1.2.13
   D-Fructose 1,6-bisphosphate <=> Dihydroxyacetone phosphate + Glyceraldehyde 3-phosphate  (cytosol)
   Genes: NZ_AAXG02000012_1_105

8. Triose-phosphate isomerase, EC 5.3.1.1
   Dihydroxyacetone phosphate <=> Glyceraldehyde 3-phosphate  (cytosol)
   Genes: NZ_AAXG02000001_1_85 or NZ_AAXG02000001_1_86

9. Fructose-bisphosphatase, EC 3.1.3.11
   D-Fructose 1,6-bisphosphate + H2O => D-Fructose 6-phosphate + Phosphate  (cytosol)
   Genes: NZ_AAXG02000013_1_74

10. Phosphofructokinase, EC 2.7.1.11
   ATP + D-Fructose 6-phosphate => ADP + D-Fructose 1,6-bisphosphate + H+  (cytosol)
   Genes: NZ_AAXG02000012_1_106 or NZ_AAXG02000012_1_107

11. Glucose-6-phosphate isomerase, EC 5.3.1.9
   D-Glucose 6-phosphate <=> D-Fructose 6-phosphate  (cytosol)
   Genes: NZ_AAXG02000057_1_16

12. Glucose-6-phosphate phosphatase, EC 3.1.3.9
   D-Glucose 6-phosphate + H2O => D-Glucose + Phosphate  (cytosol)
   Genes: NZ_AAXG02000016_1_123

13. Hexokinase (D-glucose:ATP), EC 2.7.1.2
   ATP + D-Glucose => ADP + D-Glucose 6-phosphate + H+  (cytosol)
   Genes: NZ_AAXG02000047_1_39

14. 1,4-alpha-glucan branching enzyme (glycogen -> bglycogen), EC 2.4.1.18
   Glycogen => Branching glycogen  (cytosol)
   Genes: NZ_AAXG02000019_1_57

15. Glycogen phosphorylase, EC 2.4.1.1
   Branching glycogen + Phosphate => D-Glucose 1-phosphate  (cytosol)
   Genes: NZ_AAXG02000019_1_53

16. Glucose-1-phosphate adenylyltransferase, EC 2.7.7.27
   ATP + D-Glucose 1-phosphate + H+ => ADPglucose + Diphosphate  (cytosol)
   Genes: NZ_AAXG02000015_1_22 or NZ_AAXG02000019_1_55 or NZ_AAXG02000019_1_56

17. Glycogen synthase (ADPGlc), EC 2.4.1.21
   ADPglucose => ADP + Glycogen + H+  (cytosol)
   Genes: NZ_AAXG02000019_1_54 or NZ_AAXG02000044_1_11 or NZ_AAXG02000045_1_7

18. Glycogen phosphorylase
   Glycogen + Phosphate => D-Glucose 1-phosphate  (cytosol)
   Genes: NZ_AAXG02000019_1_53 or NZ_AAXG02000019_1_57